Tryptophan metabolism in Enterococcus faecium E1162
Subsystem of AGORA2 Enterococcus faecium E1162, a genome-scale metabolic model of Enterococcus faecium E1162, version 2.01. It holds 4 reactions and 5 genes.

1. Acetyl Coenzyme A C-Acetyltransferase (ACACT1r), EC 2.3.1.9
   2 Acetyl-CoA ⇌ Acetoacetyl-CoA + Coenzyme A  (cytosol)
   Genes: (EFME1162_RS19105 or WP_002296969.1) or EFME1162_RS19105
   Rhea 21039; KEGG R00238; MetaNetX MNXR95194

2. 5-(2-Formylethyl)-4,6-dihydroxypicolinate: NADP+ Oxidoreductase (FEDHPNTOR)
   5-(beta-Formylethyl)-4,6-dihydroxypicolinate + Water + Nicotinamide adenine dinucleotide phosphate ⇌ 5-(beta-Carboxyethyl)-4,6-dihydroxypicolinate + 2 proton + Nicotinamide adenine dinucleotide phosphate - reduced  (cytosol)
   Genes: EFME1162_RS20095 or E6A31_RS02070 [WP_002286873.1]

3. 5-(2-Formylethyl)-4,6-dihydroxypicolinate: NAD+ Oxidoreductase (FEDHPOR)
   5-(beta-Formylethyl)-4,6-dihydroxypicolinate + Water + Nicotinamide adenine dinucleotide ⇌ 5-(beta-Carboxyethyl)-4,6-dihydroxypicolinate + 2 proton + Nicotinamide adenine dinucleotide - reduced  (cytosol)
   Genes: E6A31_RS02070 [WP_002286873.1] or EFME1162_RS20095

4. Catalase (HMR_4227), EC 1.11.1.6
   2 3-hydroxyanthranilate + 4 O2 → Cinnavalininate + 2 Hydrogen peroxide + 4 proton + 2 superoxide  (cytosol)
   Genes: EFME1162_RS19895
   KEGG R02670

Genes: EFME1162_RS19105, WP_002296969.1, EFME1162_RS20095, E6A31_RS02070, EFME1162_RS19895